Pathway: Nitrogen cycle - Acetobacter orientalis
KEGG pathway aot01310
Organism: Acetobacter orientalis (Prokaryotes > Bacteria > Alphaproteobacteria > Acetobacter)
Genes are placed on KEGG's reference pathway by orthology. The organism may not use every step.
Class: Pathway map

This map is essentially the same as map00910 Nitrogen metabolism, but an emphasis here is how chemical compounds are transformed as a biogeochemical cycle and how different microorganisms are involved in specific transformation processes represented by KEGG module M numbers. They include: nitrogen fixation of converting atmospheric nitrogen to ammonia by diazotrophs, such as Rhizobium and Klebsiella, nitrification or oxidation of ammonia to nitrite and nitrate by denitrifying bacteria, such as Nitrosospira, denitrification or reduction of nitrate ultimately to molecular nitrogen by denitrifying bacteria, such as Pseudomonas, dissimilatory nitrate reduction from nitrate to ammonia by many bacteria including Enterobacteria, and annamox or anaerobic ammonium oxidation for conversion of nitrite and ammonium ion directly to molecular nitrogen by certain Planctomycetota. In the nitrogen cycle, eukaryotes are involved only in the energy-consuming assimilatory nitrate reduction. More details of organism groups responsible for each transformation step can be viewed from Taxonomy mapping.

Reactions:
* Nitrite => Ammonia. Ammonia + 3 NAD+ + 2 H2O <=> Nitrite + 3 NADH + 3 H+ (R00787, EC 1.7.1.15). Catalysed by nitrite reductase (NADH) large subunit: AcetOri_orf04770.
